A KEGG organism pathway
Organism: Corynebacterium maris (Prokaryotes > Bacteria > Actinomycetota > Corynebacterium) (part 5 of 6)
Derived from the reference map by orthology, which does not show that the pathway is active here.

## Further reactions
- Acetyl phosphate <=> Acetate. Acetyl phosphate + H2O <=> Acetate + Orthophosphate (R00317, EC 3.6.1.7). Catalysed by acylphosphatase: B841_08355.
- Pyruvate <=> Acetyl-CoA. Pyruvate + CoA + NAD+ <=> Acetyl-CoA + CO2 + NADH + H+ (R00209, EC 1.2.1.104). Catalysed by pyruvate dehydrogenase E1 component: aceE (B841_09175); dihydrolipoyl dehydrogenase: B841_01825; pyruvate dehydrogenase E2 component (dihydrolipoyllysine-residue acetyltransferase): aceF (B841_08985).
- Pyruvate <=> L-Cysteine. L-Cysteine + H2O <=> Hydrogen sulfide + Pyruvate + Ammonia (R00782, EC 4.4.1.13). Catalysed by cysteine-S-conjugate beta-lyase: B841_09820.
- L-Cystine <=> Thiocysteine. L-Cystine + H2O <=> Pyruvate + Ammonia + Thiocysteine (R02408, EC 4.4.1.13). Catalysed by cysteine-S-conjugate beta-lyase: B841_09820.
- D-Alanine <=> D-Alanyl-D-alanine. ATP + 2 D-Alanine <=> ADP + Orthophosphate + D-Alanyl-D-alanine (R01150, EC 6.3.2.4). Catalysed by D-alanine-D-alanine ligase: ddl (B841_06155).
- Pyruvate <=> Mercaptopyruvate. Mercaptopyruvate + Thioredoxin <=> Hydrogen sulfide + Pyruvate + Thioredoxin disulfide (R03105, EC 2.8.1.2). Catalysed by thiosulfate/3-mercaptopyruvate sulfurtransferase: B841_03215, B841_07665, B841_11635.
- Pyruvate <=> Acetate. Pyruvate + Ubiquinone + H2O <=> Acetate + Ubiquinol + CO2 (R03145, EC 1.2.5.1). Catalysed by pyruvate dehydrogenase (quinone): B841_05135.
- L-Cysteine + [Enzyme]-cysteine <=> [Enzyme]-S-sulfanylcysteine. [Enzyme]-cysteine + L-Cysteine <=> [Enzyme]-S-sulfanylcysteine + L-Alanine (R07460, EC 2.8.1.7). Catalysed by cysteine desulfurase: B841_01345, B841_05845.
- Phosphoenolpyruvate <=> Pyruvate. Nucleoside triphosphate + Pyruvate <=> NDP + Phosphoenolpyruvate (R02320, EC 2.7.1.40). Catalysed by pyruvate kinase: B841_08440, B841_12135.
- 2-Oxoglutarate <=> Succinyl-CoA. 2-Oxoglutarate + CoA + NAD+ <=> Succinyl-CoA + CO2 + NADH + H+ (R08549, EC 1.2.1.105). Catalysed by dihydrolipoyl dehydrogenase: B841_01825; multifunctional 2-oxoglutarate metabolism enzyme: kgd.
- D-Glutamate <=> D-Glutamine. D-Glutamine + H2O <=> D-Glutamate + Ammonia (R01579, EC 3.5.1.2). Catalysed by glutaminase: B841_01120, B841_10540; phosphoribosylformylglycinamidine synthase subunit PurQ / glutaminase: B841_10950.
- (3S)-Citramalyl-CoA <=> Itaconyl-CoA. (3S)-Citramalyl-CoA <=> Itaconyl-CoA + H2O (R02491, EC 4.2.1.56). Catalysed by itaconyl-CoA hydratase: B841_00430.
- 2-Hydroxy-6-oxoocta-2,4,7-trienoate <=> 3-Vinylcatechol. 3-Vinylcatechol + Oxygen <=> 2-Hydroxy-6-oxoocta-2,4,7-trienoate (R05404, EC 1.13.11.2). Catalysed by catechol 2,3-dioxygenase: B841_09395.
- 2-Methylpropanoyl-CoA <=> 2-Methylprop-2-enoyl-CoA. 2-Methylpropanoyl-CoA + Acceptor <=> 2-Methylprop-2-enoyl-CoA + Reduced acceptor (R02661, EC 1.3.8.5, 1.3.8.7). Catalysed by acyl-CoA dehydrogenase: B841_00425; short-chain 2-methylacyl-CoA dehydrogenase: B841_00690.
- (S)-Methylmalonate semialdehyde <=> Methylmalonate. (S)-Methylmalonate semialdehyde + NAD+ + H2O <=> Methylmalonate + NADH + H+ (R03869, EC 1.2.1.3). Catalysed by aldehyde dehydrogenase (NAD+): B841_09460, B841_12580.
- D-Phenylalanine <=> Phenylpyruvate. D-Phenylalanine + H2O + Quinone <=> Phenylpyruvate + Ammonia + Hydroquinone (R01374, EC 1.4.5.1). Catalysed by D-amino-acid dehydrogenase: B841_08435.
- 2-Phenylacetamide <=> Phenylacetic acid. 2-Phenylacetamide + H2O <=> Phenylacetic acid + Ammonia (R02540, EC 3.5.1.4). Catalysed by amidase: B841_02395, B841_12100.
- Benzene-1,2,4-triol <=> 2-Maleylacetate. Benzene-1,2,4-triol + Oxygen <=> 2-Maleylacetate (R03891, EC 1.13.11.37). Catalysed by hydroxyquinol 1,2-dioxygenase: B841_00410.
- Benzene-1,2,4-triol <=> 3-Hydroxy-cis,cis-muconate. Benzene-1,2,4-triol + Oxygen <=> 3-Hydroxy-cis,cis-muconate (R04061, EC 1.13.11.37). Catalysed by hydroxyquinol 1,2-dioxygenase: B841_00410.
- 2,5-Dihydroxybenzoate <=> Maleylpyruvate. 2,5-Dihydroxybenzoate + Oxygen <=> Maleylpyruvate (R02656, EC 1.13.11.4). Catalysed by gentisate 1,2-dioxygenase: B841_04330.
- Maleylpyruvate <=> 3-Fumarylpyruvate (R03868, EC 5.2.1.4). Catalysed by maleylpyruvate isomerase: B841_04320.
- 3-Fumarylpyruvate <=> Fumarate + Pyruvate. 3-Fumarylpyruvate + H2O <=> Fumarate + Pyruvate (R01085, EC 3.7.1.5). Catalysed by acylpyruvate hydrolase: B841_04325.
- Mandelonitrile <=> Prunasin. Prunasin + H2O <=> Mandelonitrile + D-Glucose (R02558, EC 3.2.1.21). Catalysed by beta-glucosidase: B841_01695, B841_02810.
- Prunasin <=> Amygdalin. Prunasin + D-Glucose <=> Amygdalin + H2O (R02985, EC 3.2.1.21). Catalysed by beta-glucosidase: B841_01695, B841_02810.
- Quercetin <=> Isoquercitrin. Isoquercitrin + H2O <=> Quercetin + beta-D-Glucose (R13065, EC 3.2.1.21). Catalysed by beta-glucosidase: B841_01695, B841_02810.
- Itaconate <=> Itaconyl-CoA. ATP + Itaconate + CoA <=> ADP + Orthophosphate + Itaconyl-CoA (R02404, EC 6.2.1.5). Catalysed by succinyl-CoA synthetase alpha subunit: B841_11820; succinyl-CoA synthetase beta subunit: sucC.
- D-Fructose 6-phosphate <=> D-Fructose 1,6-bisphosphate. Diphosphate + D-Fructose 6-phosphate <=> Orthophosphate + D-Fructose 1,6-bisphosphate (R00764, EC 2.7.1.90). Catalysed by ATP-dependent phosphofructokinase / diphosphate-dependent phosphofructokinase: B841_05960.
- GTP <=> Guanosine 3'-diphosphate 5'-triphosphate. ATP + GTP <=> AMP + Guanosine 3'-diphosphate 5'-triphosphate (R00429, EC 2.7.6.5). Catalysed by GTP diphosphokinase / guanosine-3',5'-bis(diphosphate) 3'-diphosphatase: B841_07380.
- Guanosine 3'-diphosphate 5'-triphosphate <=> Guanosine 3',5'-bis(diphosphate). Guanosine 3'-diphosphate 5'-triphosphate + H2O <=> Guanosine 3',5'-bis(diphosphate) + Orthophosphate (R03409, EC 3.6.1.11, 3.6.1.40). Catalysed by exopolyphosphatase / guanosine-5'-triphosphate,3'-diphosphate pyrophosphatase: B841_02080, B841_04455.
- Guanosine 3',5'-bis(diphosphate) <=> GDP. Guanosine 3',5'-bis(diphosphate) + H2O <=> GDP + Diphosphate (R00336, EC 3.1.7.2). Catalysed by GTP diphosphokinase / guanosine-3',5'-bis(diphosphate) 3'-diphosphatase: B841_07380.
- GDP <=> GTP. GTP + Pyruvate <=> GDP + Phosphoenolpyruvate (R00430, EC 2.7.1.40). Catalysed by pyruvate kinase: B841_08440, B841_12135.
- GTP <=> 3',5'-Cyclic GMP. GTP <=> 3',5'-Cyclic GMP + Diphosphate (R00434, EC 4.6.1.1). Catalysed by adenylate cyclase: B841_01650.
- Guanosine <=> Guanine. Guanosine + H2O <=> Guanine + D-Ribose (R01677, EC 3.2.2.1). Catalysed by purine nucleosidase: B841_05415.
- Guanine <=> GMP. GMP + Diphosphate <=> Guanine + 5-Phospho-alpha-D-ribose 1-diphosphate (R01229, EC 2.4.2.8). Catalysed by hypoxanthine phosphoribosyltransferase: B841_11270.
- Xanthosine <=> Xanthine. Xanthosine + H2O <=> Xanthine + D-Ribose (R02143, EC 3.2.2.1). Catalysed by purine nucleosidase: B841_05415.
- Xanthine <=> Xanthosine 5'-phosphate. Xanthosine 5'-phosphate + Diphosphate <=> Xanthine + 5-Phospho-alpha-D-ribose 1-diphosphate (R02142, EC 2.4.2.8). Catalysed by hypoxanthine phosphoribosyltransferase: B841_11270.
- Xanthosine 5'-phosphate <=> Xanthosine. Xanthosine 5'-phosphate + H2O <=> Xanthosine + Orthophosphate (R02719, EC 3.1.3.5). Catalysed by 5'-nucleotidase: B841_07375.
- dGTP <=> dGMP. dGTP + H2O <=> dGMP + Diphosphate (R01855, EC 3.6.1.-). Catalysed by XTP/dITP diphosphohydrolase: B841_10640.
- dGTP <=> Deoxyguanosine. dGTP + H2O <=> Deoxyguanosine + Triphosphate (R01856, EC 3.1.5.1). Catalysed by dGTPase: B841_09665.
- Deoxyguanosine <=> dGMP. dGMP + H2O <=> Deoxyguanosine + Orthophosphate (R01968, EC 3.1.3.5). Catalysed by 5'-nucleotidase: B841_07375.
- GTP <=> dGTP. GTP + Formate <=> dGTP + CO2 + H2O (R11633, EC 1.1.98.6). Catalysed by ribonucleoside-triphosphate reductase (formate): B841_10505.
- Dihydrofolate <=> Folate. Dihydrofolate + NAD+ <=> Folate + NADH + H+ (R02235, EC 1.5.1.3). Catalysed by dihydrofolate reductase: B841_03925.
- Folate <=> Tetrahydrofolate. Tetrahydrofolate + 2 NAD+ <=> Folate + 2 NADH + 2 H+ (R00937, EC 1.5.1.3). Catalysed by dihydrofolate reductase: B841_03925.
- Tetrahydrofolate <=> 10-Formyltetrahydrofolate. 10-Formyltetrahydrofolate + H2O <=> Formate + Tetrahydrofolate (R00944, EC 3.5.1.10). Catalysed by formyltetrahydrofolate deformylase: purU (B841_01750).
- Folinic acid <=> 5,10-Methenyltetrahydrofolate. ATP + Folinic acid + H+ <=> ADP + Orthophosphate + 5,10-Methenyltetrahydrofolate (R02301, EC 6.3.3.2). Catalysed by 5-formyltetrahydrofolate cyclo-ligase: B841_04085.
- Tetrahydrofolate <=> 10-Formyltetrahydrofolate. L-Methionyl-tRNA + 10-Formyltetrahydrofolate <=> Tetrahydrofolate + N-Formylmethionyl-tRNA (R03940, EC 2.1.2.9). Catalysed by methionyl-tRNA formyltransferase: fmt (B841_07155).
- Tetrahydrofolate <=> 5,10-Methenyltetrahydrofolate. 5'-Phosphoribosylglycinamide + 5,10-Methenyltetrahydrofolate + H2O <=> 5'-Phosphoribosyl-N-formylglycinamide + Tetrahydrofolate (R04326, EC 2.1.2.2). Catalysed by phosphoribosylglycinamide formyltransferase 1: purN.
- Folate <=> Tetrahydrofolate. Tetrahydrofolate + 2 NADP+ <=> Folate + 2 NADPH + 2 H+ (R00940, EC 1.5.1.3). Catalysed by dihydrofolate reductase: B841_03925.
- Dihydrofolate <=> Folate. Dihydrofolate + NADP+ <=> Folate + NADPH + H+ (R02236, EC 1.5.1.3). Catalysed by dihydrofolate reductase: B841_03925.
- L-Methionine <=> Methanethiol. O-Acetyl-L-homoserine + Methanethiol <=> L-Methionine + Acetate (R00651, EC 2.5.1.49). Catalysed by O-acetylhomoserine (thiol)-lyase: B841_03080.
- Thiosulfate <=> Sulfite. Thiosulfate + Cyanide ion <=> Sulfite + Thiocyanate (R01931, EC 2.8.1.1). Catalysed by thiosulfate/3-mercaptopyruvate sulfurtransferase: B841_03215, B841_07665, B841_11635.
- Adenylyl sulfate <=> P1,P4-Bis(5'-adenosyl)tetraphosphate. Adenylyl sulfate + ATP <=> Sulfate + P1,P4-Bis(5'-adenosyl)tetraphosphate (R01618, EC 2.7.7.53). Catalysed by ATP adenylyltransferase: B841_07460.
- AMP <=> Adenine. AMP + H2O <=> Adenine + D-Ribose 5-phosphate (R00182, EC 3.2.2.4). Catalysed by AMP nucleosidase: B841_00560.
- Adenosine <=> Adenine. Adenosine + H2O <=> Adenine + D-Ribose (R01245, EC 3.2.2.1). Catalysed by purine nucleosidase: B841_05415.
- Adenosine <=> Adenine. Adenosine + Orthophosphate <=> Adenine + alpha-D-Ribose 1-phosphate (R01561, EC 2.4.2.1). Catalysed by purine-nucleoside/S-methyl-5'-thioadenosine phosphorylase / adenosine deaminase: B841_08765.
- AMP <=> Adenine. AMP + Diphosphate <=> Adenine + 5-Phospho-alpha-D-ribose 1-diphosphate (R00190, EC 2.4.2.7). Catalysed by adenine phosphoribosyltransferase: B841_07385.
- P1,P4-Bis(5'-adenosyl)tetraphosphate <=> ADP. ADP + ATP <=> Orthophosphate + P1,P4-Bis(5'-adenosyl)tetraphosphate (R00126, EC 2.7.7.53). Catalysed by ATP adenylyltransferase: B841_07460.
- ATP <=> 3',5'-Cyclic AMP. ATP <=> 3',5'-Cyclic AMP + Diphosphate (R00089, EC 4.6.1.1). Catalysed by adenylate cyclase: B841_01650.
- dATP <=> dADP. dATP + Pyruvate <=> dADP + Phosphoenolpyruvate (R01138, EC 2.7.1.40). Catalysed by pyruvate kinase: B841_08440, B841_12135.
- dADP <=> dAMP. ATP + dAMP <=> ADP + dADP (R01547, EC 2.7.4.3). Catalysed by adenylate kinase: adk.
- dAMP <=> Deoxyadenosine. dAMP + H2O <=> Deoxyadenosine + Orthophosphate (R02088, EC 3.1.3.5). Catalysed by 5'-nucleotidase: B841_07375.
- Deoxyadenosine <=> Deoxyinosine. Deoxyadenosine + H2O <=> Deoxyinosine + Ammonia (R02556, EC 3.5.4.4). Catalysed by adenosine deaminase: B841_03125.
- ATP <=> dATP. ATP + Formate <=> dATP + CO2 + H2O (R11634, EC 1.1.98.6). Catalysed by ribonucleoside-triphosphate reductase (formate): B841_10505.
- Methanesulfonic acid <=> Sulfite. Methanesulfonic acid + Reduced FMN + Oxygen <=> FMN + Sulfite + H2O + Formaldehyde (R10206, EC 1.14.14.34, 1.14.14.5). Catalysed by FMN reductase: B841_07340.
- Dimethyl sulfide <=> Dimethyl sulfoxide. Dimethyl sulfide + Menaquinone + H2O <=> Dimethyl sulfoxide + Menaquinol (R09501, EC 1.8.5.3). Catalysed by anaerobic dimethyl sulfoxide reductase subunit B: B841_04485.
- 1-(5'-Phosphoribosyl)-5-amino-4-imidazolecarboxamide <=> 5-Amino-4-imidazolecarboxyamide. 1-(5'-Phosphoribosyl)-5-amino-4-imidazolecarboxamide + Diphosphate <=> 5-Amino-4-imidazolecarboxyamide + 5-Phospho-alpha-D-ribose 1-diphosphate (R04378, EC 2.4.2.7). Catalysed by adenine phosphoribosyltransferase: B841_07385.
- Inosine <=> Hypoxanthine. Inosine + H2O <=> Hypoxanthine + D-Ribose (R01770, EC 3.2.2.1). Catalysed by purine nucleosidase: B841_05415.
- IMP <=> Hypoxanthine. IMP + Diphosphate <=> Hypoxanthine + 5-Phospho-alpha-D-ribose 1-diphosphate (R01132, EC 2.4.2.8). Catalysed by hypoxanthine phosphoribosyltransferase: B841_11270.
- IMP <=> GMP. IMP + Ammonia + NADP+ <=> GMP + NADPH + H+ (R01134, EC 1.7.1.7). Catalysed by GMP reductase: B841_04975.
- Dimethylallyl diphosphate <=> tRNA containing 6-isopentenyladenosine. Dimethylallyl diphosphate + tRNA adenine <=> Diphosphate + tRNA containing 6-isopentenyladenosine (R01122, EC 2.5.1.75). Catalysed by tRNA dimethylallyltransferase: miaA (B841_07765).
- 3-Methyl-2-oxobutanoic acid <=> L-Valine. L-Valine + Pyruvate <=> 3-Methyl-2-oxobutanoic acid + L-Alanine (R01215, EC 2.6.1.66). Catalysed by alanine-synthesizing transaminase: B841_11840.
- D-Fructose 1-phosphate <=> Glycerone phosphate. D-Fructose 1-phosphate <=> Glycerone phosphate + D-Glyceraldehyde (R02568, EC 4.1.2.13). Catalysed by fructose-bisphosphate aldolase, class II: B841_11555.
- D-Fructose 1-phosphate <=> D-Fructose 1,6-bisphosphate. ATP + D-Fructose 1-phosphate <=> ADP + D-Fructose 1,6-bisphosphate (R13203, EC 2.7.1.56). Catalysed by 1-phosphofructokinase: B841_07710.
- beta-D-Glucose <=> beta-D-Glucose 6-phosphate. ATP + beta-D-Glucose <=> ADP + beta-D-Glucose 6-phosphate (R01600, EC 2.7.1.2). Catalysed by glucokinase: B841_08895.
- beta-D-Glucose <=> beta-D-Glucose 6-phosphate. Polyphosphate + beta-D-Glucose <=> Polyphosphate + beta-D-Glucose 6-phosphate (R02187, EC 2.7.1.63). Catalysed by polyphosphate glucokinase: B841_07560.
- CTP <=> CMP. CTP + H2O <=> CMP + Diphosphate (R00515, EC 3.6.1.-). Catalysed by nucleoside triphosphate pyrophosphatase: B841_03335.
- CMP <=> Cytidine. CMP + H2O <=> Cytidine + Orthophosphate (R00511, EC 3.1.3.5). Catalysed by 5'-nucleotidase: B841_07375.
- CDP <=> CMP. ATP + CMP <=> ADP + CDP (R00512, EC 2.7.4.25). Catalysed by CMP/dCMP kinase: cmk (B841_06525).
- dCTP <=> dUTP. dCTP + H2O <=> dUTP + Ammonia (R02325, EC 3.5.4.13). Catalysed by dCTP deaminase: dcd (B841_11860).
- dUDP <=> dUMP. ATP + dUMP <=> ADP + dUDP (R02098, EC 2.7.4.9). Catalysed by dTMP kinase: B841_03470.
- dUTP <=> UTP. UTP + Formate <=> dUTP + CO2 + H2O (R11635, EC 1.1.98.6). Catalysed by ribonucleoside-triphosphate reductase (formate): B841_10505.
- CTP <=> dCTP. CTP + Formate <=> dCTP + CO2 + H2O (R11636, EC 1.1.98.6). Catalysed by ribonucleoside-triphosphate reductase (formate): B841_10505.
- D-Serine <=> Pyruvate. D-Serine <=> Pyruvate + Ammonia (R00221, EC 4.3.1.18). Catalysed by D-serine dehydratase: B841_07640.
- L-Serine <=> 5,10-Methylenetetrahydromethanopterin. L-Serine + 5,6,7,8-Tetrahydromethanopterin <=> 5,10-Methylenetetrahydromethanopterin + Glycine + H2O (R09099, EC 2.1.2.1). Catalysed by glycine hydroxymethyltransferase: B841_04560.
- Chitobiose <=> N-Acetyl-D-glucosamine. Chitobiose + H2O <=> 2 N-Acetyl-D-glucosamine (R00022, EC 3.2.1.52). Catalysed by beta-N-acetylhexosaminidase: B841_11875.
- Uroporphyrinogen I <=> Coproporphyrinogen I. Uroporphyrinogen I <=> Coproporphyrinogen I + 4 CO2 (R04972, EC 4.1.1.37). Catalysed by uroporphyrinogen decarboxylase: hemE.
- Protoporphyrin <=> Magnesium protoporphyrin. ATP + Protoporphyrin + Magnesium cation + H2O <=> ADP + Orthophosphate + Magnesium protoporphyrin + 2 H+ (R03877, EC 6.6.1.1). Catalysed by magnesium chelatase subunit I: B841_04815.
- Heme <=> Heme O. Heme + H2O + trans,trans-Farnesyl diphosphate <=> Heme O + Diphosphate (R07411, EC 2.5.1.141). Catalysed by heme o synthase: B841_07050.
- Heme O <=> Heme A. Heme O + H2O + 2 Acceptor <=> Heme A + 2 Reduced acceptor (R07412, EC 1.17.99.9). Catalysed by heme a synthase: B841_07045.
- Heme <=> Biliverdin. Heme + 6 Reduced ferredoxin + 3 Oxygen + 6 H+ <=> Biliverdin + Fe2+ + CO + 6 Oxidized ferredoxin + 3 H2O (R11579, EC 1.14.15.20). Catalysed by heme oxygenase (biliverdin-producing, ferredoxin): B841_09030.
- Hydroxyproline <=> L-1-Pyrroline-3-hydroxy-5-carboxylate. Hydroxyproline + NAD+ <=> L-1-Pyrroline-3-hydroxy-5-carboxylate + NADH + H+ (R03291, EC 1.5.1.2). Catalysed by pyrroline-5-carboxylate reductase: B841_02090.
- Hydroxyproline <=> L-1-Pyrroline-3-hydroxy-5-carboxylate. Hydroxyproline + NADP+ <=> L-1-Pyrroline-3-hydroxy-5-carboxylate + NADPH + H+ (R03293, EC 1.5.1.2). Catalysed by pyrroline-5-carboxylate reductase: B841_02090.
- alpha-D-Ribose 1-phosphate <=> D-Ribose 5-phosphate (R01057, EC 5.4.2.2). Catalysed by phosphoglucomutase: B841_10765.
- UMP <=> UTP. UTP + H2O <=> UMP + Diphosphate (R00662, EC 3.6.1.-). Catalysed by nucleoside triphosphate pyrophosphatase: B841_03335.
- UMP <=> Uridine. UMP + H2O <=> Uridine + Orthophosphate (R00963, EC 3.1.3.5). Catalysed by 5'-nucleotidase: B841_07375.
- UMP <=> Uracil. UMP + Diphosphate <=> Uracil + 5-Phospho-alpha-D-ribose 1-diphosphate (R00966, EC 2.4.2.9). Catalysed by uracil phosphoribosyltransferase: upp (B841_03145); pyrimidine operon attenuation protein / uracil phosphoribosyltransferase: B841_07220.
- Thiamin diphosphate <=> Thiamin monophosphate. Thiamin diphosphate + H2O <=> Thiamin monophosphate + Orthophosphate (R00615, EC 3.6.1.-). Catalysed by ribosome biogenesis GTPase / thiamine phosphate phosphatase: B841_03525.
- Thiamin diphosphate <=> Thiamin triphosphate. Thiamin diphosphate + ADP <=> Thiamin triphosphate + AMP (R11319, EC 2.7.4.3). Catalysed by adenylate kinase: adk.
- Inositol 1-phosphate <=> myo-Inositol. Inositol 1-phosphate + H2O <=> myo-Inositol + Orthophosphate (R01185, EC 3.1.3.25). Catalysed by myo-inositol-1(or 4)-monophosphatase: B841_07555, B841_08470.
- 1-Phosphatidyl-D-myo-inositol <=> Phosphatidyl-myo-inositol monomannoside. GDP-D-mannose + 1-Phosphatidyl-D-myo-inositol <=> GDP + Phosphatidyl-myo-inositol monomannoside (R12038, EC 2.4.1.345). Catalysed by phosphatidyl-myo-inositol alpha-mannosyltransferase: B841_07445.
- Triacylated phosphatidyl-myo-inositol monomannoside <=> Triacylated phosphatidyl-myo-inositol dimannoside. GDP-D-mannose + Triacylated phosphatidyl-myo-inositol monomannoside <=> GDP + Triacylated phosphatidyl-myo-inositol dimannoside (R12041, EC 2.4.1.346). Catalysed by phosphatidyl-myo-inositol dimannoside synthase: B841_08900.
- Phosphatidyl-myo-inositol monomannoside <=> Phosphatidyl-myo-inositol dimannoside. GDP-D-mannose + Phosphatidyl-myo-inositol monomannoside <=> GDP + Phosphatidyl-myo-inositol dimannoside (R12040, EC 2.4.1.346). Catalysed by phosphatidyl-myo-inositol dimannoside synthase: B841_08900.
- 4-Hydroxybenzoate <=> 3,4-Dihydroxybenzoate. 4-Hydroxybenzoate + Oxygen + NADPH + H+ <=> 3,4-Dihydroxybenzoate + NADP+ + H2O (R01298, EC 1.14.13.2). Catalysed by p-hydroxybenzoate 3-monooxygenase: B841_10200.
- 2-Polyprenyl-6-methoxy-1,4-benzoquinone <=> 2-Polyprenyl-3-methyl-6-methoxy-1,4-benzoquinone. 2-Polyprenyl-6-methoxy-1,4-benzoquinone + S-Adenosyl-L-methionine <=> 2-Polyprenyl-3-methyl-6-methoxy-1,4-benzoquinone + S-Adenosyl-L-homocysteine (R08774). Catalysed by demethylmenaquinone methyltransferase / 2-methoxy-6-polyprenyl-1,4-benzoquinol methylase: ubiE.
- Links Ubiquinol and Ubiquinone. 2 Ubiquinol + Oxygen + 4 H+ <=> 2 Ubiquinone + 2 H2O + 4 H+ (R11325, EC 7.1.1.7). Catalysed by cytochrome bd ubiquinol oxidase subunit I: B841_10825; cytochrome bd ubiquinol oxidase subunit II: B841_10830.
- meso-2,6-Diaminoheptanedioate <=> UDP-N-acetylmuramoyl-L-alanyl-gamma-D-glutamyl-meso-2,6-diaminopimelate. ATP + UDP-N-acetylmuramoyl-L-alanyl-D-glutamate + meso-2,6-Diaminoheptanedioate <=> ADP + Orthophosphate + UDP-N-acetylmuramoyl-L-alanyl-gamma-D-glutamyl-meso-2,6-diaminopimelate (R02788, EC 6.3.2.13). Catalysed by UDP-N-acetylmuramoyl-L-alanyl-D-glutamate--2,6-diaminopimelate ligase: murE (B841_08810).
- UDP-N-acetylmuramoyl-L-alanyl-gamma-D-glutamyl-meso-2,6-diaminopimelate <=> UDP-N-acetylmuramoyl-L-alanyl-D-glutamyl-6-carboxy-L-lysyl-D-alanyl-D-alanine. ATP + UDP-N-acetylmuramoyl-L-alanyl-gamma-D-glutamyl-meso-2,6-diaminopimelate + D-Alanyl-D-alanine <=> ADP + Orthophosphate + UDP-N-acetylmuramoyl-L-alanyl-D-glutamyl-6-carboxy-L-lysyl-D-alanyl-D-alanine (R04617, EC 6.3.2.10). Catalysed by UDP-N-acetylmuramoyl-tripeptide--D-alanyl-D-alanine ligase: B841_08805.
- UDP-N-acetylmuramoyl-L-alanyl-D-glutamyl-6-carboxy-L-lysyl-D-alanyl-D-alanine <=> Undecaprenyl-diphospho-N-acetylmuramoyl-L-alanyl-D-glutamyl-meso-2,6-diaminopimeloyl-D-alanyl-D-alanine. UDP-N-acetylmuramoyl-L-alanyl-D-glutamyl-6-carboxy-L-lysyl-D-alanyl-D-alanine + di-trans,poly-cis-Undecaprenyl phosphate <=> UMP + Undecaprenyl-diphospho-N-acetylmuramoyl-L-alanyl-D-glutamyl-meso-2,6-diaminopimeloyl-D-alanyl-D-alanine (R05630, EC 2.7.8.13). Catalysed by phospho-N-acetylmuramoyl-pentapeptide-transferase: mraY (B841_08800).
- Undecaprenyl-diphospho-N-acetylmuramoyl-L-alanyl-D-glutamyl-meso-2,6-diaminopimeloyl-D-alanyl-D-alanine <=> Undecaprenyl-diphospho-N-acetylmuramoyl-(N-acetylglucosamine)-L-alanyl-D-glutamyl-meso-2,6-diaminopimeloyl-D-alanyl-D-alanine. Undecaprenyl-diphospho-N-acetylmuramoyl-L-alanyl-D-glutamyl-meso-2,6-diaminopimeloyl-D-alanyl-D-alanine + UDP-N-acetyl-alpha-D-glucosamine <=> Undecaprenyl-diphospho-N-acetylmuramoyl-(N-acetylglucosamine)-L-alanyl-D-glutamyl-meso-2,6-diaminopimeloyl-D-alanyl-D-alanine + UDP (R05032, EC 2.4.1.227). Catalysed by UDP-N-acetylglucosamine--N-acetylmuramyl-(pentapeptide) pyrophosphoryl-undecaprenol N-acetylglucosamine transferase: murG (B841_08785).
- Sucrose <=> D-Glucose + D-Fructose. Sucrose + H2O <=> D-Fructose + D-Glucose (R00801, EC 3.2.1.26). Catalysed by beta-fructofuranosidase: B841_05300.
- UDP-glucose <=> alpha,alpha'-Trehalose 6-phosphate. UDP-glucose + alpha-D-Glucose 6-phosphate <=> UDP + alpha,alpha'-Trehalose 6-phosphate (R02737, EC 2.4.1.15). Catalysed by trehalose 6-phosphate synthase: B841_11055.
- alpha,alpha'-Trehalose 6-phosphate <=> alpha,alpha-Trehalose. alpha,alpha'-Trehalose 6-phosphate + H2O <=> alpha,alpha-Trehalose + Orthophosphate (R02778, EC 3.1.3.12). Catalysed by trehalose 6-phosphate phosphatase: B841_11065.
- Cellobiose <=> D-Glucose. Cellobiose + H2O <=> 2 D-Glucose (R00306, EC 3.2.1.21). Catalysed by beta-glucosidase: B841_01695, B841_02810.
- Cellodextrin <=> Cellobiose. Cellodextrin + (n-2) H2O <=> (n-2) D-Glucose + Cellobiose (R02887, EC 3.2.1.21). Catalysed by beta-glucosidase: B841_01695, B841_02810.
- beta-D-Glucoside <=> D-Glucose. beta-D-Glucoside + H2O <=> D-Glucose + ROH (R03527, EC 3.2.1.21). Catalysed by beta-glucosidase: B841_01695, B841_02810.
- D-Glucuronolactone <=> D-Glucarate. D-Glucuronolactone + NAD+ + 2 H2O <=> D-Glucarate + NADH + H+ (R02957, EC 1.2.1.3). Catalysed by aldehyde dehydrogenase (NAD+): B841_09460, B841_12580.
- O-Succinyl-L-homoserine <=> 2-Oxobutanoate. O-Succinyl-L-homoserine + H2O <=> 2-Oxobutanoate + Succinate + Ammonia (R00999, EC 2.5.1.48). Catalysed by cystathionine gamma-synthase: B841_10390.
- O-Succinyl-L-homoserine <=> L-Homocysteine. O-Succinyl-L-homoserine + Hydrogen sulfide <=> L-Homocysteine + Succinate (R01288, EC 2.5.1.48). Catalysed by cystathionine gamma-synthase: B841_10390.
- Toluate <=> cis-1,2-Dihydroxy-4-methylcyclohexa-3,5-diene-1-carboxylate. Toluate + Oxygen + NADPH + H+ <=> cis-1,2-Dihydroxy-4-methylcyclohexa-3,5-diene-1-carboxylate + NADP+ (R05291, EC 1.14.12.-). Catalysed by benzoate/toluate 1,2-dioxygenase subunit alpha: B841_10250; benzoate/toluate 1,2-dioxygenase subunit beta: B841_10255; benzoate/toluate 1,2-dioxygenase reductase component: B841_10260.
- cis-1,2-Dihydroxy-4-methylcyclohexa-3,5-diene-1-carboxylate <=> 4-Methylcatechol. cis-1,2-Dihydroxy-4-methylcyclohexa-3,5-diene-1-carboxylate + NADP+ <=> 4-Methylcatechol + CO2 + NADPH + H+ (R05293, EC 1.3.1.67). Catalysed by dihydroxycyclohexadiene carboxylate dehydrogenase: benD.
- Indole-3-acetaldehyde <=> Indole-3-acetate. Indole-3-acetaldehyde + NAD+ + H2O <=> Indole-3-acetate + NADH + H+ (R02678, EC 1.2.1.3). Catalysed by aldehyde dehydrogenase (NAD+): B841_09460, B841_12580.
- (Indol-3-yl)acetamide <=> Indole-3-acetate. (Indol-3-yl)acetamide + H2O <=> Indole-3-acetate + Ammonia (R03096, EC 3.5.1.4). Catalysed by amidase: B841_02395, B841_12100.
- Phenylacetyl-CoA <=> Phenylacetic acid. Phenylacetyl-CoA + H2O <=> Phenylacetic acid + CoA (R09840, EC 3.1.2.-). Catalysed by acyl-CoA thioesterase: B841_12420.
- 3-Oxoadipate <=> 2-Maleylacetate. 3-Oxoadipate + NAD+ <=> 2-Maleylacetate + NADH + H+ (R02988, EC 1.3.1.32). Catalysed by maleylacetate reductase: B841_00415.
- 3-Oxoadipate <=> 2-Maleylacetate. 3-Oxoadipate + NADP+ <=> 2-Maleylacetate + NADPH + H+ (R02989, EC 1.3.1.32). Catalysed by maleylacetate reductase: B841_00415.
- 3-Hydroxyanthranilate <=> Cinnavalininate. 2 3-Hydroxyanthranilate + 4 Oxygen <=> Cinnavalininate + 2 Superoxide + 2 Hydrogen peroxide + 2 H+ (R02670, EC 1.11.1.6). Catalysed by catalase: B841_01325, B841_01475.
- Nicotinate D-ribonucleotide <=> Nicotinate. Nicotinate D-ribonucleotide + Diphosphate + ADP + Orthophosphate <=> Nicotinate + 5-Phospho-alpha-D-ribose 1-diphosphate + ATP + H2O + H+ (R01724, EC 6.3.4.21). Catalysed by nicotinate phosphoribosyltransferase: B841_10685.
- Nicotinate <=> Nicotinamide. Nicotinamide + H2O <=> Nicotinate + Ammonia (R01268, EC 3.5.1.19). Catalysed by nicotinamidase/pyrazinamidase: B841_10590.
- Nicotinate D-ribonucleotide <=> Deamino-NAD+. Deamino-NAD+ + H2O <=> AMP + Nicotinate D-ribonucleotide (R03004, EC 3.6.1.22). Catalysed by NAD+ diphosphatase: B841_03600.
- Nicotinate D-ribonucleotide <=> Nicotinate D-ribonucleoside. Nicotinate D-ribonucleotide + H2O <=> Nicotinate D-ribonucleoside + Orthophosphate (R03346, EC 3.1.3.5). Catalysed by 5'-nucleotidase: B841_07375.
- NAD+ <=> NADP+. ATP + NAD+ <=> ADP + NADP+ (R00104, EC 2.7.1.23). Catalysed by NAD+ kinase: ppnK (B841_06470).
- NAD+ <=> Nicotinamide. NAD+ + Histone N6-acetyl-L-lysine + H2O <=> Nicotinamide + Histone-L-lysine + O-Acetyl-ADP-ribose + H+ (R10633, EC 2.3.1.286). Catalysed by NAD-dependent protein deacetylase/lipoamidase: B841_00875.
- NAD+ <=> Nicotinamide. NAD+ + Protein N6-acetyl-L-lysine + H2O <=> Nicotinamide + Protein lysine + O-Acetyl-ADP-ribose + H+ (R10634, EC 2.3.1.286). Catalysed by NAD-dependent protein deacetylase/lipoamidase: B841_00875.
- dGDP <=> dGTP. dGTP + Pyruvate <=> dGDP + Phosphoenolpyruvate (R01858, EC 2.7.1.40). Catalysed by pyruvate kinase: B841_08440, B841_12135.
- dGDP <=> dGMP. ATP + dGMP <=> ADP + dGDP (R02090, EC 2.7.4.8). Catalysed by guanylate kinase: gmk.
- dCDP <=> dCMP. ATP + dCMP <=> ADP + dCDP (R01665, EC 2.7.4.25). Catalysed by CMP/dCMP kinase: cmk.
- L-Alanine <=> D-Alanine (R00401, EC 5.1.1.1). Catalysed by alanine racemase: alr (B841_02875).
- (1R,6S)-1,6-Dihydroxycyclohexa-2,4-diene-1-carboxylate <=> Benzoate. Benzoate + NADPH + H+ + Oxygen <=> (1R,6S)-1,6-Dihydroxycyclohexa-2,4-diene-1-carboxylate + NADP+ (R05622, EC 1.14.12.10). Catalysed by benzoate/toluate 1,2-dioxygenase subunit alpha: B841_10250; benzoate/toluate 1,2-dioxygenase subunit beta: B841_10255; benzoate/toluate 1,2-dioxygenase reductase component: B841_10260.
- 2,3-Dihydroxytoluene <=> 2-Hydroxy-6-keto-2,4-heptadienoate. 2,3-Dihydroxytoluene + Oxygen <=> 2-Hydroxy-6-keto-2,4-heptadienoate (R04089, EC 1.13.11.2). Catalysed by catechol 2,3-dioxygenase: B841_09395.
- Formate <=> CO2. Formate + NAD+ <=> H+ + CO2 + NADH (R00519, EC 1.17.1.9). Catalysed by formate dehydrogenase major subunit: B841_05005, B841_05010, B841_05045, B841_05050; formate dehydrogenase iron-sulfur subunit: B841_05015, B841_05055.
- 4-Guanidinobutanamide <=> 4-Guanidinobutanoate. 4-Guanidinobutanamide + H2O <=> 4-Guanidinobutanoate + Ammonia (R03180, EC 3.5.1.4). Catalysed by amidase: B841_02395, B841_12100.
- Indole <=> L-Tryptophan. L-Serine + Indole <=> L-Tryptophan + H2O (R00674, EC 4.2.1.20). Catalysed by tryptophan synthase alpha chain: trpA; tryptophan synthase beta chain: B841_12660.
- 3-Dehydroshikimate <=> Shikimate. Shikimate + NAD+ <=> 3-Dehydroshikimate + NADH + H+ (R06847, EC 1.1.1.24). Catalysed by quinate/shikimate dehydrogenase (NAD+): B841_00095.
- Pyridoxamine phosphate <=> Pyridoxamine. ATP + Pyridoxamine <=> ADP + Pyridoxamine phosphate (R02493, EC 2.7.1.35). Catalysed by pyridoxine kinase: B841_09730.
- D-Gluconic acid <=> 6-Phospho-D-gluconate. ATP + D-Gluconic acid <=> ADP + 6-Phospho-D-gluconate (R01737, EC 2.7.1.12). Catalysed by gluconokinase: B841_10580; gluconokinase: B841_12520.
- O-Phospho-L-serine <=> L-Cysteine. O-Phospho-L-serine + Hydrogen sulfide <=> L-Cysteine + Orthophosphate (R07274, EC 2.5.1.47). Catalysed by cysteine synthase: B841_10805.
- Androstenedione <=> Androsta-1,4-diene-3,17-dione. Androstenedione + Acceptor <=> Androsta-1,4-diene-3,17-dione + Reduced acceptor (R09884, EC 1.3.99.4). Catalysed by 3-oxosteroid 1-dehydrogenase: B841_08615.
- Thymidine <=> dTMP. ATP + Thymidine <=> ADP + dTMP (R01567, EC 2.7.1.21). Catalysed by thymidine kinase: B841_04915.
- dTTP <=> dTMP. dTTP + H2O <=> dTMP + Diphosphate (R11323, EC 3.6.1.-). Catalysed by nucleoside triphosphate pyrophosphatase: B841_03335.
- Thymidine <=> dTMP. dTMP + H2O <=> Thymidine + Orthophosphate (R01569, EC 3.1.3.5). Catalysed by 5'-nucleotidase: B841_07375.
- Biotin <=> Biotinyl-5'-AMP. ATP + Biotin <=> Diphosphate + Biotinyl-5'-AMP (R01074, EC 6.3.4.15). Catalysed by BirA family transcriptional regulator, biotin operon repressor / biotin---[acetyl-CoA-carboxylase] ligase: B841_03355.
- Biotinyl-5'-AMP <=> Holo-[carboxylase]. Biotinyl-5'-AMP + Apo-[carboxylase] <=> AMP + Holo-[carboxylase] (R05145, EC 6.3.4.15). Catalysed by BirA family transcriptional regulator, biotin operon repressor / biotin---[acetyl-CoA-carboxylase] ligase: B841_03355.
- Urea <=> HCO3-. Urea + 2 H2O <=> HCO3- + 2 Ammonia (R13420, EC 3.5.1.5). Catalysed by urease subunit alpha: ureC (B841_11580); urease subunit beta: B841_11575; urease subunit gamma: B841_11570.

The pathway described above: Metabolic pathways - Corynebacterium maris
KEGG pathway cmd01100
